One subsystem of KB1 (AGStecher/OMM12-Resource), a genome-scale metabolic model of Enterococcus faecalis: 19 reactions and 1 gene.

- CoA + 3-Oxoadipyl-CoA => Acetyl-CoA + Succinyl-CoA in the cytosol. Succinyl-CoA:acetyl-CoA C-acyltransferase (EC 2.3.1.9, 2.3.1.16), encoded by QQR12065_1. KEGG R00829; MetaNetX MNXR94967.
- Acetyl-CoA + Propionyl-CoA <=> CoA + 2-Methylacetoacetyl-CoA in the cytosol. acetyl-CoA:propanoyl-CoA 2-C-acetyltransferase (EC 2.3.1.9, 2.3.1.16), encoded by QQR12065_1. KEGG R00927; MetaNetX MNXR95195.
- Acetyl-CoA + Butyryl-CoA <=> CoA + 3-Oxohexanoyl-CoA in the cytosol. butanoyl-CoA:acetyl-CoA C-butanoyltransferase (EC 2.3.1.9, 2.3.1.16), encoded by QQR12065_1. KEGG R01177; MetaNetX MNXR95196.
- Acetyl-CoA + Octanoyl-CoA <=> CoA + 3-Oxodecanoyl-CoA in the cytosol. Octanoyl-CoA:acetyl-CoA C-acyltransferase (EC 2.3.1.9, 2.3.1.16), encoded by QQR12065_1. KEGG R03778; MetaNetX MNXR95198.
- Acetyl-CoA + Myristoyl-CoA <=> CoA + 3-Oxopalmitoyl-CoA in the cytosol. myristoyl-CoA:acetylCoA C-myristoyltransferase (EC 2.3.1.9, 2.3.1.16), encoded by QQR12065_1. KEGG R03991; MetaNetX MNXR95203.
- Acetyl-CoA + Decanoyl-CoA <=> CoA + 3-Oxododecanoyl-CoA in the cytosol. Decanoyl-CoA:acetyl-CoA C-acyltransferase (EC 2.3.1.9, 2.3.1.16), encoded by QQR12065_1. KEGG R04742; MetaNetX MNXR95200.
- Acetyl-CoA + Hexanoyl-CoA <=> CoA + 3-Oxooctanoyl-CoA in the cytosol. Hexanoyl-CoA:acetyl-CoA C-acyltransferase (EC 2.3.1.9, 2.3.1.16), encoded by QQR12065_1. KEGG R04747; MetaNetX MNXR109092.
- CoA + Benzoyl acetyl-CoA <=> H+ + Acetyl-CoA + Benzoyl-CoA in the cytosol. rxn03796 (EC 2.3.1.9, 2.3.1.16), encoded by QQR12065_1. KEGG R05506; MetaNetX MNXR109642.
- Acetyl-CoA + Acyl-CoA <=> CoA + 3-Oxoacyl-CoA in the cytosol. Acyl-CoA:acetyl-CoA C-acyltransferase (EC 2.3.1.9, 2.3.1.16), encoded by QQR12065_1. KEGG R00391; MetaNetX MNXR100928.
- Acetyl-CoA + Lauroyl-CoA <=> CoA + 3-Oxotetradecanoyl-CoA in the cytosol. Lauroyl-CoA:acetyl-CoA C-acyltransferase (EC 2.3.1.9, 2.3.1.16), encoded by QQR12065_1. KEGG R03858; MetaNetX MNXR95201.
- Acetyl-CoA + OPC6-CoA <=> CoA + 3-Oxo-OPC8-CoA in the cytosol. rxn07681 (EC 2.3.1.9, 2.3.1.16), encoded by QQR12065_1. KEGG R07891; MetaNetX MNXR111474.
- Acetyl-CoA + OPC4-CoA <=> CoA + 3-Oxo-OPC6-CoA in the cytosol. rxn07685 (EC 2.3.1.9, 2.3.1.16), encoded by QQR12065_1. KEGG R07895; MetaNetX MNXR111478.
- Acetyl-CoA + (+)-7-Isojasmonic acid CoA <=> CoA + 3-Oxo-OPC4-CoA in the cytosol. rxn07689 (EC 2.3.1.9, 2.3.1.16), encoded by QQR12065_1. KEGG R07899; MetaNetX MNXR111482.
- Acetyl-CoA + (4Z,7Z,10Z,13Z,16Z,19Z)-Docosahexaenoyl-CoA <=> CoA + (6Z,9Z,12Z,15Z,18Z,21Z)-3-Oxotetracosahexa-6,9,12,15,18,21-enoyl-CoA in the cytosol. rxn07727 (EC 2.3.1.9, 2.3.1.16), encoded by QQR12065_1. KEGG R07937; MetaNetX MNXR111520.
- Acetyl-CoA + (4Z,7Z,10Z,13Z,16Z)-Docosapentaenoyl-CoA <=> CoA + (6Z,9Z,12Z,15Z,18Z)-3-Oxotetracosapenta-6,9,12,15,18-enoyl-CoA in the cytosol. rxn07743 (EC 2.3.1.9, 2.3.1.16), encoded by QQR12065_1. KEGG R07953; MetaNetX MNXR111536.
- CoA + 7-Methyl-3-oxo-6-octenoyl-CoA <=> Acetyl-CoA + 5-Methylhex-4-enoyl-CoA in the cytosol. 7-methyl-3-oxo-6-octenoyl-CoA:acetyl-CoA C-acyltransferase (EC 2.3.1.9, 2.3.1.16), encoded by QQR12065_1. KEGG R08091; MetaNetX MNXR111670.
- CoA + 5-Methyl-3-oxo-4-hexenoyl-CoA <=> H+ + Acetyl-CoA + Dimethylacryloyl-CoA in the cytosol. 3-methylcrotonyl-CoA:acetyl-CoA C-acyltransferase (EC 2.3.1.9, 2.3.1.16), encoded by QQR12065_1. KEGG R08095; MetaNetX MNXR111674.
- CoA + 3alpha,7alpha-Dihydroxy-5beta-24-oxocholestanoyl-CoA => Propionyl-CoA + Chenodeoxyglycocholoyl-CoA in the cytosol. acetyl-CoA C-acyltransferase, putative / 3-ketoacyl-CoA thiolase, putative (EC 2.3.1.9, 2.3.1.16), encoded by QQR12065_1.
- CoA + 3-Oxostearoyl-CoA => H+ + Acetyl-CoA + Palmitoyl-CoA in the cytosol. 3-ketoacyl-CoA thiolase (EC 2.3.1.9, 2.3.1.16), encoded by QQR12065_1.

Subsystem: 10-trans-heptadecenoyl-CoA degradation (reductase-dependent, yeast)